# Pyruvate metabolism - Alteromonas sp. 76-1
KEGG pathway alte00620
Organism: Alteromonas sp. 76-1 (Prokaryotes > Bacteria > other Gammaproteobacteria > Alteromonas)
Projected from a reference pathway through KEGG orthologs, so not all of it need apply to this organism.
Only part of this genome's gene assignments is listed here.
Class: Metabolism > Carbohydrate metabolism

Phosphate acetyltransferase-acetate kinase pathway, acetyl-CoA => acetate (module M00579, complete in this genome)
Step 1: Acetyl-CoA <=> Acetyl phosphate. Acetyl-CoA + Orthophosphate <=> CoA + Acetyl phosphate (R00230, EC 2.3.1.8). Catalysed by phosphate acetyltransferase: ALT761_01429.
Step 2: Acetyl phosphate <=> Acetate. ATP + Acetate <=> ADP + Acetyl phosphate (R00315, EC 2.7.2.1). Catalysed by acetate kinase: ALT761_01428.

Further reactions
- [Dihydrolipoyllysine-residue acetyltransferase] S-acetyldihydrolipoyllysine <=> Acetyl-CoA + Enzyme N6-(dihydrolipoyl)lysine. Acetyl-CoA + Enzyme N6-(dihydrolipoyl)lysine <=> CoA + [Dihydrolipoyllysine-residue acetyltransferase] S-acetyldihydrolipoyllysine (R02569, EC 2.3.1.12). Catalysed by pyruvate dehydrogenase E2 component (dihydrolipoyllysine-residue acetyltransferase): ALT761_03148.
- Enzyme N6-(dihydrolipoyl)lysine <=> Enzyme N6-(lipoyl)lysine. Enzyme N6-(dihydrolipoyl)lysine + NAD+ <=> Enzyme N6-(lipoyl)lysine + NADH + H+ (R07618, EC 1.8.1.4). Catalysed by dihydrolipoyl dehydrogenase: ALT761_03147.
- (S)-Malate <=> Fumarate. (S)-Malate <=> Fumarate + H2O (R01082, EC 4.2.1.2). Catalysed by fumarate hydratase, class II: ALT761_03292.

Modules complete in this genome
- Phosphate acetyltransferase-acetate kinase pathway, acetyl-CoA => acetate (M00579)
